Reactions with no subsystem in Komagataella phaffii GS115 (part 75 of 115)
Subsystem of modelPP_galactosidase (edkerk/pcSecYeastSpecies), a genome-scale metabolic model of Komagataella phaffii GS115. It holds 18090 reactions and 849 genes.

15254. r_PAS_chr1-1_0402_peptide_translation
   3002 H2O + 1501 ATP + 1501 GTP + 17 L-Tyrosyl-tRNA(Tyr) + 26 L-Alanyl-tRNA(Ala) + 36 L-Arginyl-tRNA(Arg) + 56 L-Asparaginyl-tRNA(Asn) + 2 L-Cysteinyl-tRNA(Cys) + 39 L-Glutaminyl-tRNA(Gln) + 35 Glycyl-tRNA(Gly) + 25 L-Histidyl-tRNA(His) + 41 L-Isoleucyl-tRNA(Ile) + 52 L-Leucyl-tRNA(Leu) + 48 L-Lysine-tRNA (Lys) + 8 L-Methionyl-tRNA (Met) + 17 L-Phenylalanyl-tRNA(Phe) + 37 L-Prolyl-tRNA(Pro) + 88 L-Seryl-tRNA(Ser) + 34 L-Threonyl-tRNA(Thr) + 10 L-Tryptophanyl-tRNA(Trp) + 26 L-Valyl-tRNA(Val) + 73 L-Aspartyl-tRNA(Asp) + 80 L-Glutamyl-tRNA(Glu) => 3002 H+ + 3002 Phosphate + 1501 ADP + 1501 GDP + 17 tRNA(Tyr) + 26 tRNA(Ala) + 36 tRNA(Arg) + 56 tRNA(Asn) + 2 tRNA(Cys) + 39 tRNA(Gln) + 35 tRNA(Gly) + 25 tRNA(His) + 41 tRNA(Ile) + 52 tRNA(Leu) + 48 tRNA(Lys) + 8 tRNA(Met) + 17 tRNA(Phe) + 37 tRNA(Pro) + 88 tRNA(Ser) + 34 tRNA(Thr) + 10 tRNA(Trp) + 26 tRNA(Val) + 73 tRNA(Asp) + 80 tRNA (Glu) + PAS_chr1-1_0402_peptide  (cytoplasm)

15255. r_PAS_chr1-1_0411_peptide_translation
   1762 H2O + 881 ATP + 881 GTP + 25 L-Tyrosyl-tRNA(Tyr) + 14 L-Alanyl-tRNA(Ala) + 16 L-Arginyl-tRNA(Arg) + 21 L-Asparaginyl-tRNA(Asn) + 9 L-Cysteinyl-tRNA(Cys) + 13 L-Glutaminyl-tRNA(Gln) + 35 Glycyl-tRNA(Gly) + 8 L-Histidyl-tRNA(His) + 36 L-Isoleucyl-tRNA(Ile) + 65 L-Leucyl-tRNA(Leu) + 21 L-Lysine-tRNA (Lys) + 12 L-Methionyl-tRNA (Met) + 30 L-Phenylalanyl-tRNA(Phe) + 19 L-Prolyl-tRNA(Pro) + 25 L-Seryl-tRNA(Ser) + 19 L-Threonyl-tRNA(Thr) + 12 L-Tryptophanyl-tRNA(Trp) + 28 L-Valyl-tRNA(Val) + 17 L-Aspartyl-tRNA(Asp) + 15 L-Glutamyl-tRNA(Glu) => 1762 H+ + 1762 Phosphate + 881 ADP + 881 GDP + 25 tRNA(Tyr) + 14 tRNA(Ala) + 16 tRNA(Arg) + 21 tRNA(Asn) + 9 tRNA(Cys) + 13 tRNA(Gln) + 35 tRNA(Gly) + 8 tRNA(His) + 36 tRNA(Ile) + 65 tRNA(Leu) + 21 tRNA(Lys) + 12 tRNA(Met) + 30 tRNA(Phe) + 19 tRNA(Pro) + 25 tRNA(Ser) + 19 tRNA(Thr) + 12 tRNA(Trp) + 28 tRNA(Val) + 17 tRNA(Asp) + 15 tRNA (Glu) + PAS_chr1-1_0411_peptide  (cytoplasm)

15256. r_PAS_chr1-1_0418_peptide_translation
   1050 H2O + 525 ATP + 525 GTP + 10 L-Tyrosyl-tRNA(Tyr) + 24 L-Alanyl-tRNA(Ala) + 4 L-Arginyl-tRNA(Arg) + 10 L-Asparaginyl-tRNA(Asn) + 4 L-Cysteinyl-tRNA(Cys) + 6 L-Glutaminyl-tRNA(Gln) + 24 Glycyl-tRNA(Gly) + 3 L-Histidyl-tRNA(His) + 19 L-Isoleucyl-tRNA(Ile) + 27 L-Leucyl-tRNA(Leu) + 5 L-Lysine-tRNA (Lys) + 6 L-Methionyl-tRNA (Met) + 19 L-Phenylalanyl-tRNA(Phe) + 13 L-Prolyl-tRNA(Pro) + 19 L-Seryl-tRNA(Ser) + 23 L-Threonyl-tRNA(Thr) + 7 L-Tryptophanyl-tRNA(Trp) + 23 L-Valyl-tRNA(Val) + 9 L-Aspartyl-tRNA(Asp) + 7 L-Glutamyl-tRNA(Glu) => 1050 H+ + 1050 Phosphate + 525 ADP + 525 GDP + 10 tRNA(Tyr) + 24 tRNA(Ala) + 4 tRNA(Arg) + 10 tRNA(Asn) + 4 tRNA(Cys) + 6 tRNA(Gln) + 24 tRNA(Gly) + 3 tRNA(His) + 19 tRNA(Ile) + 27 tRNA(Leu) + 5 tRNA(Lys) + 6 tRNA(Met) + 19 tRNA(Phe) + 13 tRNA(Pro) + 19 tRNA(Ser) + 23 tRNA(Thr) + 7 tRNA(Trp) + 23 tRNA(Val) + 9 tRNA(Asp) + 7 tRNA (Glu) + PAS_chr1-1_0418_peptide  (cytoplasm)

15257. r_PAS_chr1-1_0420_peptide_translation
   1098 H2O + 549 ATP + 549 GTP + 7 L-Tyrosyl-tRNA(Tyr) + 16 L-Alanyl-tRNA(Ala) + 13 L-Arginyl-tRNA(Arg) + 8 L-Asparaginyl-tRNA(Asn) + 5 L-Cysteinyl-tRNA(Cys) + 5 L-Glutaminyl-tRNA(Gln) + 17 Glycyl-tRNA(Gly) + 7 L-Histidyl-tRNA(His) + 14 L-Isoleucyl-tRNA(Ile) + 38 L-Leucyl-tRNA(Leu) + 15 L-Lysine-tRNA (Lys) + 6 L-Methionyl-tRNA (Met) + 27 L-Phenylalanyl-tRNA(Phe) + 13 L-Prolyl-tRNA(Pro) + 30 L-Seryl-tRNA(Ser) + 13 L-Threonyl-tRNA(Thr) + 3 L-Tryptophanyl-tRNA(Trp) + 12 L-Valyl-tRNA(Val) + 16 L-Aspartyl-tRNA(Asp) + 9 L-Glutamyl-tRNA(Glu) => 1098 H+ + 1098 Phosphate + 549 ADP + 549 GDP + 7 tRNA(Tyr) + 16 tRNA(Ala) + 13 tRNA(Arg) + 8 tRNA(Asn) + 5 tRNA(Cys) + 5 tRNA(Gln) + 17 tRNA(Gly) + 7 tRNA(His) + 14 tRNA(Ile) + 38 tRNA(Leu) + 15 tRNA(Lys) + 6 tRNA(Met) + 27 tRNA(Phe) + 13 tRNA(Pro) + 30 tRNA(Ser) + 13 tRNA(Thr) + 3 tRNA(Trp) + 12 tRNA(Val) + 16 tRNA(Asp) + 9 tRNA (Glu) + PAS_chr1-1_0420_peptide  (cytoplasm)

15258. r_PAS_chr1-1_0424_peptide_translation
   1122 H2O + 561 ATP + 561 GTP + 10 L-Tyrosyl-tRNA(Tyr) + 15 L-Alanyl-tRNA(Ala) + 15 L-Arginyl-tRNA(Arg) + 21 L-Asparaginyl-tRNA(Asn) + 4 L-Cysteinyl-tRNA(Cys) + 11 L-Glutaminyl-tRNA(Gln) + 11 Glycyl-tRNA(Gly) + 5 L-Histidyl-tRNA(His) + 22 L-Isoleucyl-tRNA(Ile) + 27 L-Leucyl-tRNA(Leu) + 11 L-Lysine-tRNA (Lys) + 8 L-Methionyl-tRNA (Met) + 14 L-Phenylalanyl-tRNA(Phe) + 10 L-Prolyl-tRNA(Pro) + 19 L-Seryl-tRNA(Ser) + 22 L-Threonyl-tRNA(Thr) + 5 L-Tryptophanyl-tRNA(Trp) + 22 L-Valyl-tRNA(Val) + 17 L-Aspartyl-tRNA(Asp) + 11 L-Glutamyl-tRNA(Glu) => 1122 H+ + 1122 Phosphate + 561 ADP + 561 GDP + 10 tRNA(Tyr) + 15 tRNA(Ala) + 15 tRNA(Arg) + 21 tRNA(Asn) + 4 tRNA(Cys) + 11 tRNA(Gln) + 11 tRNA(Gly) + 5 tRNA(His) + 22 tRNA(Ile) + 27 tRNA(Leu) + 11 tRNA(Lys) + 8 tRNA(Met) + 14 tRNA(Phe) + 10 tRNA(Pro) + 19 tRNA(Ser) + 22 tRNA(Thr) + 5 tRNA(Trp) + 22 tRNA(Val) + 17 tRNA(Asp) + 11 tRNA (Glu) + PAS_chr1-1_0424_peptide  (cytoplasm)

15259. r_PAS_chr1-1_0427_peptide_translation
   922 H2O + 461 ATP + 461 GTP + 5 L-Tyrosyl-tRNA(Tyr) + 6 L-Alanyl-tRNA(Ala) + 17 L-Arginyl-tRNA(Arg) + 13 L-Asparaginyl-tRNA(Asn) + 3 L-Cysteinyl-tRNA(Cys) + 15 L-Glutaminyl-tRNA(Gln) + 17 Glycyl-tRNA(Gly) + 6 L-Histidyl-tRNA(His) + 20 L-Isoleucyl-tRNA(Ile) + 32 L-Leucyl-tRNA(Leu) + 13 L-Lysine-tRNA (Lys) + 4 L-Methionyl-tRNA (Met) + 6 L-Phenylalanyl-tRNA(Phe) + 6 L-Prolyl-tRNA(Pro) + 14 L-Seryl-tRNA(Ser) + 17 L-Threonyl-tRNA(Thr) + 2 L-Tryptophanyl-tRNA(Trp) + 8 L-Valyl-tRNA(Val) + 12 L-Aspartyl-tRNA(Asp) + 14 L-Glutamyl-tRNA(Glu) => 922 H+ + 922 Phosphate + 461 ADP + 461 GDP + 5 tRNA(Tyr) + 6 tRNA(Ala) + 17 tRNA(Arg) + 13 tRNA(Asn) + 3 tRNA(Cys) + 15 tRNA(Gln) + 17 tRNA(Gly) + 6 tRNA(His) + 20 tRNA(Ile) + 32 tRNA(Leu) + 13 tRNA(Lys) + 4 tRNA(Met) + 6 tRNA(Phe) + 6 tRNA(Pro) + 14 tRNA(Ser) + 17 tRNA(Thr) + 2 tRNA(Trp) + 8 tRNA(Val) + 12 tRNA(Asp) + 14 tRNA (Glu) + PAS_chr1-1_0427_peptide  (cytoplasm)

15260. r_PAS_chr1-1_0428_peptide_translation
   4362 H2O + 2181 ATP + 2181 GTP + 28 L-Tyrosyl-tRNA(Tyr) + 85 L-Alanyl-tRNA(Ala) + 43 L-Arginyl-tRNA(Arg) + 47 L-Asparaginyl-tRNA(Asn) + 18 L-Cysteinyl-tRNA(Cys) + 34 L-Glutaminyl-tRNA(Gln) + 66 Glycyl-tRNA(Gly) + 20 L-Histidyl-tRNA(His) + 74 L-Isoleucyl-tRNA(Ile) + 85 L-Leucyl-tRNA(Leu) + 62 L-Lysine-tRNA (Lys) + 36 L-Methionyl-tRNA (Met) + 51 L-Phenylalanyl-tRNA(Phe) + 47 L-Prolyl-tRNA(Pro) + 80 L-Seryl-tRNA(Ser) + 60 L-Threonyl-tRNA(Thr) + 16 L-Tryptophanyl-tRNA(Trp) + 108 L-Valyl-tRNA(Val) + 73 L-Aspartyl-tRNA(Asp) + 57 L-Glutamyl-tRNA(Glu) => 4362 H+ + 4362 Phosphate + 2181 ADP + 2181 GDP + 28 tRNA(Tyr) + 85 tRNA(Ala) + 43 tRNA(Arg) + 47 tRNA(Asn) + 18 tRNA(Cys) + 34 tRNA(Gln) + 66 tRNA(Gly) + 20 tRNA(His) + 74 tRNA(Ile) + 85 tRNA(Leu) + 62 tRNA(Lys) + 36 tRNA(Met) + 51 tRNA(Phe) + 47 tRNA(Pro) + 80 tRNA(Ser) + 60 tRNA(Thr) + 16 tRNA(Trp) + 108 tRNA(Val) + 73 tRNA(Asp) + 57 tRNA (Glu) + PAS_chr1-1_0428_peptide  (cytoplasm)

15261. r_PAS_chr1-1_0430_peptide_translation
   2178 H2O + 1089 ATP + 1089 GTP + 20 L-Tyrosyl-tRNA(Tyr) + 42 L-Alanyl-tRNA(Ala) + 41 L-Arginyl-tRNA(Arg) + 23 L-Asparaginyl-tRNA(Asn) + 12 L-Cysteinyl-tRNA(Cys) + 19 L-Glutaminyl-tRNA(Gln) + 46 Glycyl-tRNA(Gly) + 10 L-Histidyl-tRNA(His) + 36 L-Isoleucyl-tRNA(Ile) + 42 L-Leucyl-tRNA(Leu) + 22 L-Lysine-tRNA (Lys) + 14 L-Methionyl-tRNA (Met) + 22 L-Phenylalanyl-tRNA(Phe) + 24 L-Prolyl-tRNA(Pro) + 39 L-Seryl-tRNA(Ser) + 21 L-Threonyl-tRNA(Thr) + 46 L-Valyl-tRNA(Val) + 32 L-Aspartyl-tRNA(Asp) + 33 L-Glutamyl-tRNA(Glu) => 2178 H+ + 2178 Phosphate + 1089 ADP + 1089 GDP + 20 tRNA(Tyr) + 42 tRNA(Ala) + 41 tRNA(Arg) + 23 tRNA(Asn) + 12 tRNA(Cys) + 19 tRNA(Gln) + 46 tRNA(Gly) + 10 tRNA(His) + 36 tRNA(Ile) + 42 tRNA(Leu) + 22 tRNA(Lys) + 14 tRNA(Met) + 22 tRNA(Phe) + 24 tRNA(Pro) + 39 tRNA(Ser) + 21 tRNA(Thr) + 46 tRNA(Val) + 32 tRNA(Asp) + 33 tRNA (Glu) + PAS_chr1-1_0430_peptide  (cytoplasm)

15262. r_PAS_chr1-1_0432_peptide_translation
   1598 H2O + 799 ATP + 799 GTP + 16 L-Tyrosyl-tRNA(Tyr) + 30 L-Alanyl-tRNA(Ala) + 25 L-Arginyl-tRNA(Arg) + 22 L-Asparaginyl-tRNA(Asn) + 2 L-Cysteinyl-tRNA(Cys) + 10 L-Glutaminyl-tRNA(Gln) + 35 Glycyl-tRNA(Gly) + 5 L-Histidyl-tRNA(His) + 19 L-Isoleucyl-tRNA(Ile) + 35 L-Leucyl-tRNA(Leu) + 24 L-Lysine-tRNA (Lys) + 8 L-Methionyl-tRNA (Met) + 15 L-Phenylalanyl-tRNA(Phe) + 14 L-Prolyl-tRNA(Pro) + 30 L-Seryl-tRNA(Ser) + 25 L-Threonyl-tRNA(Thr) + 7 L-Tryptophanyl-tRNA(Trp) + 29 L-Valyl-tRNA(Val) + 16 L-Aspartyl-tRNA(Asp) + 32 L-Glutamyl-tRNA(Glu) => 1598 H+ + 1598 Phosphate + 799 ADP + 799 GDP + 16 tRNA(Tyr) + 30 tRNA(Ala) + 25 tRNA(Arg) + 22 tRNA(Asn) + 2 tRNA(Cys) + 10 tRNA(Gln) + 35 tRNA(Gly) + 5 tRNA(His) + 19 tRNA(Ile) + 35 tRNA(Leu) + 24 tRNA(Lys) + 8 tRNA(Met) + 15 tRNA(Phe) + 14 tRNA(Pro) + 30 tRNA(Ser) + 25 tRNA(Thr) + 7 tRNA(Trp) + 29 tRNA(Val) + 16 tRNA(Asp) + 32 tRNA (Glu) + PAS_chr1-1_0432_peptide  (cytoplasm)

15263. r_PAS_chr1-1_0436_peptide_translation
   1314 H2O + 657 ATP + 657 GTP + 7 L-Tyrosyl-tRNA(Tyr) + 34 L-Alanyl-tRNA(Ala) + 22 L-Arginyl-tRNA(Arg) + 17 L-Asparaginyl-tRNA(Asn) + 7 L-Cysteinyl-tRNA(Cys) + 8 L-Glutaminyl-tRNA(Gln) + 16 Glycyl-tRNA(Gly) + 7 L-Histidyl-tRNA(His) + 32 L-Isoleucyl-tRNA(Ile) + 31 L-Leucyl-tRNA(Leu) + 16 L-Lysine-tRNA (Lys) + 8 L-Methionyl-tRNA (Met) + 6 L-Phenylalanyl-tRNA(Phe) + 9 L-Prolyl-tRNA(Pro) + 30 L-Seryl-tRNA(Ser) + 16 L-Threonyl-tRNA(Thr) + L-Tryptophanyl-tRNA(Trp) + 23 L-Valyl-tRNA(Val) + 22 L-Aspartyl-tRNA(Asp) + 16 L-Glutamyl-tRNA(Glu) => 1314 H+ + 1314 Phosphate + 657 ADP + 657 GDP + 7 tRNA(Tyr) + 34 tRNA(Ala) + 22 tRNA(Arg) + 17 tRNA(Asn) + 7 tRNA(Cys) + 8 tRNA(Gln) + 16 tRNA(Gly) + 7 tRNA(His) + 32 tRNA(Ile) + 31 tRNA(Leu) + 16 tRNA(Lys) + 8 tRNA(Met) + 6 tRNA(Phe) + 9 tRNA(Pro) + 30 tRNA(Ser) + 16 tRNA(Thr) + tRNA(Trp) + 23 tRNA(Val) + 22 tRNA(Asp) + 16 tRNA (Glu) + PAS_chr1-1_0436_peptide  (cytoplasm)

15264. r_PAS_chr1-1_0447_peptide_translation
   1474 H2O + 737 ATP + 737 GTP + 8 L-Tyrosyl-tRNA(Tyr) + 29 L-Alanyl-tRNA(Ala) + 16 L-Arginyl-tRNA(Arg) + 13 L-Asparaginyl-tRNA(Asn) + 3 L-Cysteinyl-tRNA(Cys) + 9 L-Glutaminyl-tRNA(Gln) + 23 Glycyl-tRNA(Gly) + 10 L-Histidyl-tRNA(His) + 23 L-Isoleucyl-tRNA(Ile) + 36 L-Leucyl-tRNA(Leu) + 26 L-Lysine-tRNA (Lys) + 2 L-Methionyl-tRNA (Met) + 19 L-Phenylalanyl-tRNA(Phe) + 26 L-Prolyl-tRNA(Pro) + 21 L-Seryl-tRNA(Ser) + 21 L-Threonyl-tRNA(Thr) + 5 L-Tryptophanyl-tRNA(Trp) + 26 L-Valyl-tRNA(Val) + 25 L-Aspartyl-tRNA(Asp) + 27 L-Glutamyl-tRNA(Glu) => 1474 H+ + 1474 Phosphate + 737 ADP + 737 GDP + 8 tRNA(Tyr) + 29 tRNA(Ala) + 16 tRNA(Arg) + 13 tRNA(Asn) + 3 tRNA(Cys) + 9 tRNA(Gln) + 23 tRNA(Gly) + 10 tRNA(His) + 23 tRNA(Ile) + 36 tRNA(Leu) + 26 tRNA(Lys) + 2 tRNA(Met) + 19 tRNA(Phe) + 26 tRNA(Pro) + 21 tRNA(Ser) + 21 tRNA(Thr) + 5 tRNA(Trp) + 26 tRNA(Val) + 25 tRNA(Asp) + 27 tRNA (Glu) + PAS_chr1-1_0447_peptide  (cytoplasm)

15265. r_PAS_chr1-1_0448_peptide_translation
   906 H2O + 453 ATP + 453 GTP + 6 L-Tyrosyl-tRNA(Tyr) + 16 L-Alanyl-tRNA(Ala) + 21 L-Arginyl-tRNA(Arg) + 7 L-Asparaginyl-tRNA(Asn) + 14 L-Glutaminyl-tRNA(Gln) + 11 Glycyl-tRNA(Gly) + 2 L-Histidyl-tRNA(His) + 10 L-Isoleucyl-tRNA(Ile) + 16 L-Leucyl-tRNA(Leu) + 11 L-Lysine-tRNA (Lys) + 3 L-Methionyl-tRNA (Met) + 12 L-Phenylalanyl-tRNA(Phe) + 14 L-Prolyl-tRNA(Pro) + 18 L-Seryl-tRNA(Ser) + 7 L-Threonyl-tRNA(Thr) + 7 L-Tryptophanyl-tRNA(Trp) + 18 L-Valyl-tRNA(Val) + 13 L-Aspartyl-tRNA(Asp) + 20 L-Glutamyl-tRNA(Glu) => 906 H+ + 906 Phosphate + 453 ADP + 453 GDP + 6 tRNA(Tyr) + 16 tRNA(Ala) + 21 tRNA(Arg) + 7 tRNA(Asn) + 14 tRNA(Gln) + 11 tRNA(Gly) + 2 tRNA(His) + 10 tRNA(Ile) + 16 tRNA(Leu) + 11 tRNA(Lys) + 3 tRNA(Met) + 12 tRNA(Phe) + 14 tRNA(Pro) + 18 tRNA(Ser) + 7 tRNA(Thr) + 7 tRNA(Trp) + 18 tRNA(Val) + 13 tRNA(Asp) + 20 tRNA (Glu) + PAS_chr1-1_0448_peptide  (cytoplasm)

15266. r_PAS_chr1-1_0457_peptide_translation
   2194 H2O + 1097 ATP + 1097 GTP + 21 L-Tyrosyl-tRNA(Tyr) + 22 L-Alanyl-tRNA(Ala) + 39 L-Arginyl-tRNA(Arg) + 38 L-Asparaginyl-tRNA(Asn) + 4 L-Cysteinyl-tRNA(Cys) + 15 L-Glutaminyl-tRNA(Gln) + 21 Glycyl-tRNA(Gly) + 12 L-Histidyl-tRNA(His) + 35 L-Isoleucyl-tRNA(Ile) + 56 L-Leucyl-tRNA(Leu) + 37 L-Lysine-tRNA (Lys) + 13 L-Methionyl-tRNA (Met) + 20 L-Phenylalanyl-tRNA(Phe) + 23 L-Prolyl-tRNA(Pro) + 64 L-Seryl-tRNA(Ser) + 32 L-Threonyl-tRNA(Thr) + 4 L-Tryptophanyl-tRNA(Trp) + 32 L-Valyl-tRNA(Val) + 25 L-Aspartyl-tRNA(Asp) + 35 L-Glutamyl-tRNA(Glu) => 2194 H+ + 2194 Phosphate + 1097 ADP + 1097 GDP + 21 tRNA(Tyr) + 22 tRNA(Ala) + 39 tRNA(Arg) + 38 tRNA(Asn) + 4 tRNA(Cys) + 15 tRNA(Gln) + 21 tRNA(Gly) + 12 tRNA(His) + 35 tRNA(Ile) + 56 tRNA(Leu) + 37 tRNA(Lys) + 13 tRNA(Met) + 20 tRNA(Phe) + 23 tRNA(Pro) + 64 tRNA(Ser) + 32 tRNA(Thr) + 4 tRNA(Trp) + 32 tRNA(Val) + 25 tRNA(Asp) + 35 tRNA (Glu) + PAS_chr1-1_0457_peptide  (cytoplasm)

15267. r_PAS_chr1-1_0459_peptide_translation
   1046 H2O + 523 ATP + 523 GTP + 7 L-Tyrosyl-tRNA(Tyr) + 21 L-Alanyl-tRNA(Ala) + 12 L-Arginyl-tRNA(Arg) + 11 L-Asparaginyl-tRNA(Asn) + L-Cysteinyl-tRNA(Cys) + 7 L-Glutaminyl-tRNA(Gln) + 17 Glycyl-tRNA(Gly) + 2 L-Histidyl-tRNA(His) + 15 L-Isoleucyl-tRNA(Ile) + 33 L-Leucyl-tRNA(Leu) + 18 L-Lysine-tRNA (Lys) + 4 L-Methionyl-tRNA (Met) + 17 L-Phenylalanyl-tRNA(Phe) + 11 L-Prolyl-tRNA(Pro) + 15 L-Seryl-tRNA(Ser) + 9 L-Threonyl-tRNA(Thr) + 2 L-Tryptophanyl-tRNA(Trp) + 27 L-Valyl-tRNA(Val) + 14 L-Aspartyl-tRNA(Asp) + 18 L-Glutamyl-tRNA(Glu) => 1046 H+ + 1046 Phosphate + 523 ADP + 523 GDP + 7 tRNA(Tyr) + 21 tRNA(Ala) + 12 tRNA(Arg) + 11 tRNA(Asn) + tRNA(Cys) + 7 tRNA(Gln) + 17 tRNA(Gly) + 2 tRNA(His) + 15 tRNA(Ile) + 33 tRNA(Leu) + 18 tRNA(Lys) + 4 tRNA(Met) + 17 tRNA(Phe) + 11 tRNA(Pro) + 15 tRNA(Ser) + 9 tRNA(Thr) + 2 tRNA(Trp) + 27 tRNA(Val) + 14 tRNA(Asp) + 18 tRNA (Glu) + PAS_chr1-1_0459_peptide  (cytoplasm)

15268. r_PAS_chr1-1_0475_peptide_translation
   1882 H2O + 941 ATP + 941 GTP + 17 L-Tyrosyl-tRNA(Tyr) + 41 L-Alanyl-tRNA(Ala) + 22 L-Arginyl-tRNA(Arg) + 11 L-Asparaginyl-tRNA(Asn) + 15 L-Glutaminyl-tRNA(Gln) + 39 Glycyl-tRNA(Gly) + 12 L-Histidyl-tRNA(His) + 24 L-Isoleucyl-tRNA(Ile) + 55 L-Leucyl-tRNA(Leu) + 35 L-Lysine-tRNA (Lys) + 5 L-Methionyl-tRNA (Met) + 20 L-Phenylalanyl-tRNA(Phe) + 25 L-Prolyl-tRNA(Pro) + 33 L-Seryl-tRNA(Ser) + 22 L-Threonyl-tRNA(Thr) + 6 L-Tryptophanyl-tRNA(Trp) + 32 L-Valyl-tRNA(Val) + 16 L-Aspartyl-tRNA(Asp) + 40 L-Glutamyl-tRNA(Glu) => 1882 H+ + 1882 Phosphate + 941 ADP + 941 GDP + 17 tRNA(Tyr) + 41 tRNA(Ala) + 22 tRNA(Arg) + 11 tRNA(Asn) + 15 tRNA(Gln) + 39 tRNA(Gly) + 12 tRNA(His) + 24 tRNA(Ile) + 55 tRNA(Leu) + 35 tRNA(Lys) + 5 tRNA(Met) + 20 tRNA(Phe) + 25 tRNA(Pro) + 33 tRNA(Ser) + 22 tRNA(Thr) + 6 tRNA(Trp) + 32 tRNA(Val) + 16 tRNA(Asp) + 40 tRNA (Glu) + PAS_chr1-1_0475_peptide  (cytoplasm)

15269. r_PAS_chr1-1_0484_peptide_translation
   706 H2O + 353 ATP + 353 GTP + 2 L-Tyrosyl-tRNA(Tyr) + 16 L-Alanyl-tRNA(Ala) + 6 L-Arginyl-tRNA(Arg) + 7 L-Asparaginyl-tRNA(Asn) + 10 L-Glutaminyl-tRNA(Gln) + 5 Glycyl-tRNA(Gly) + 2 L-Histidyl-tRNA(His) + 7 L-Isoleucyl-tRNA(Ile) + 19 L-Leucyl-tRNA(Leu) + 19 L-Lysine-tRNA (Lys) + 4 L-Methionyl-tRNA (Met) + 8 L-Phenylalanyl-tRNA(Phe) + 5 L-Prolyl-tRNA(Pro) + 12 L-Seryl-tRNA(Ser) + 15 L-Threonyl-tRNA(Thr) + 2 L-Tryptophanyl-tRNA(Trp) + 12 L-Valyl-tRNA(Val) + 11 L-Aspartyl-tRNA(Asp) + 14 L-Glutamyl-tRNA(Glu) => 706 H+ + 706 Phosphate + 353 ADP + 353 GDP + 2 tRNA(Tyr) + 16 tRNA(Ala) + 6 tRNA(Arg) + 7 tRNA(Asn) + 10 tRNA(Gln) + 5 tRNA(Gly) + 2 tRNA(His) + 7 tRNA(Ile) + 19 tRNA(Leu) + 19 tRNA(Lys) + 4 tRNA(Met) + 8 tRNA(Phe) + 5 tRNA(Pro) + 12 tRNA(Ser) + 15 tRNA(Thr) + 2 tRNA(Trp) + 12 tRNA(Val) + 11 tRNA(Asp) + 14 tRNA (Glu) + PAS_chr1-1_0484_peptide  (cytoplasm)

15270. r_PAS_chr1-1_0490_peptide_translation
   1398 H2O + 699 ATP + 699 GTP + 12 L-Tyrosyl-tRNA(Tyr) + 31 L-Alanyl-tRNA(Ala) + 11 L-Arginyl-tRNA(Arg) + 14 L-Asparaginyl-tRNA(Asn) + 12 L-Cysteinyl-tRNA(Cys) + 3 L-Glutaminyl-tRNA(Gln) + 30 Glycyl-tRNA(Gly) + 10 L-Histidyl-tRNA(His) + 24 L-Isoleucyl-tRNA(Ile) + 27 L-Leucyl-tRNA(Leu) + 22 L-Lysine-tRNA (Lys) + 6 L-Methionyl-tRNA (Met) + 14 L-Phenylalanyl-tRNA(Phe) + 18 L-Prolyl-tRNA(Pro) + 21 L-Seryl-tRNA(Ser) + 14 L-Threonyl-tRNA(Thr) + 37 L-Valyl-tRNA(Val) + 19 L-Aspartyl-tRNA(Asp) + 24 L-Glutamyl-tRNA(Glu) => 1398 H+ + 1398 Phosphate + 699 ADP + 699 GDP + 12 tRNA(Tyr) + 31 tRNA(Ala) + 11 tRNA(Arg) + 14 tRNA(Asn) + 12 tRNA(Cys) + 3 tRNA(Gln) + 30 tRNA(Gly) + 10 tRNA(His) + 24 tRNA(Ile) + 27 tRNA(Leu) + 22 tRNA(Lys) + 6 tRNA(Met) + 14 tRNA(Phe) + 18 tRNA(Pro) + 21 tRNA(Ser) + 14 tRNA(Thr) + 37 tRNA(Val) + 19 tRNA(Asp) + 24 tRNA (Glu) + PAS_chr1-1_0490_peptide  (cytoplasm)

15271. r_PAS_chr1-1_0498_peptide_translation
   1114 H2O + 557 ATP + 557 GTP + 11 L-Tyrosyl-tRNA(Tyr) + 18 L-Alanyl-tRNA(Ala) + 10 L-Arginyl-tRNA(Arg) + 7 L-Asparaginyl-tRNA(Asn) + 8 L-Cysteinyl-tRNA(Cys) + 9 L-Glutaminyl-tRNA(Gln) + 19 Glycyl-tRNA(Gly) + 5 L-Histidyl-tRNA(His) + 15 L-Isoleucyl-tRNA(Ile) + 36 L-Leucyl-tRNA(Leu) + 15 L-Lysine-tRNA (Lys) + 3 L-Methionyl-tRNA (Met) + 21 L-Phenylalanyl-tRNA(Phe) + 20 L-Prolyl-tRNA(Pro) + 19 L-Seryl-tRNA(Ser) + 17 L-Threonyl-tRNA(Thr) + 9 L-Tryptophanyl-tRNA(Trp) + 19 L-Valyl-tRNA(Val) + 10 L-Aspartyl-tRNA(Asp) + 7 L-Glutamyl-tRNA(Glu) => 1114 H+ + 1114 Phosphate + 557 ADP + 557 GDP + 11 tRNA(Tyr) + 18 tRNA(Ala) + 10 tRNA(Arg) + 7 tRNA(Asn) + 8 tRNA(Cys) + 9 tRNA(Gln) + 19 tRNA(Gly) + 5 tRNA(His) + 15 tRNA(Ile) + 36 tRNA(Leu) + 15 tRNA(Lys) + 3 tRNA(Met) + 21 tRNA(Phe) + 20 tRNA(Pro) + 19 tRNA(Ser) + 17 tRNA(Thr) + 9 tRNA(Trp) + 19 tRNA(Val) + 10 tRNA(Asp) + 7 tRNA (Glu) + PAS_chr1-1_0498_peptide  (cytoplasm)

15272. r_PAS_chr1-3_0016_peptide_translation
   1026 H2O + 513 ATP + 513 GTP + 3 L-Tyrosyl-tRNA(Tyr) + 25 L-Alanyl-tRNA(Ala) + 8 L-Arginyl-tRNA(Arg) + 10 L-Asparaginyl-tRNA(Asn) + 10 L-Glutaminyl-tRNA(Gln) + 28 Glycyl-tRNA(Gly) + L-Histidyl-tRNA(His) + 18 L-Isoleucyl-tRNA(Ile) + 28 L-Leucyl-tRNA(Leu) + 17 L-Lysine-tRNA (Lys) + 3 L-Methionyl-tRNA (Met) + 10 L-Phenylalanyl-tRNA(Phe) + 8 L-Prolyl-tRNA(Pro) + 22 L-Seryl-tRNA(Ser) + 15 L-Threonyl-tRNA(Thr) + 2 L-Tryptophanyl-tRNA(Trp) + 21 L-Valyl-tRNA(Val) + 11 L-Aspartyl-tRNA(Asp) + 16 L-Glutamyl-tRNA(Glu) => 1026 H+ + 1026 Phosphate + 513 ADP + 513 GDP + 3 tRNA(Tyr) + 25 tRNA(Ala) + 8 tRNA(Arg) + 10 tRNA(Asn) + 10 tRNA(Gln) + 28 tRNA(Gly) + tRNA(His) + 18 tRNA(Ile) + 28 tRNA(Leu) + 17 tRNA(Lys) + 3 tRNA(Met) + 10 tRNA(Phe) + 8 tRNA(Pro) + 22 tRNA(Ser) + 15 tRNA(Thr) + 2 tRNA(Trp) + 21 tRNA(Val) + 11 tRNA(Asp) + 16 tRNA (Glu) + PAS_chr1-3_0016_peptide  (cytoplasm)

15273. r_PAS_chr1-3_0023_peptide_translation
   2650 H2O + 1325 ATP + 1325 GTP + 15 L-Tyrosyl-tRNA(Tyr) + 60 L-Alanyl-tRNA(Ala) + 26 L-Arginyl-tRNA(Arg) + 25 L-Asparaginyl-tRNA(Asn) + 10 L-Cysteinyl-tRNA(Cys) + 16 L-Glutaminyl-tRNA(Gln) + 43 Glycyl-tRNA(Gly) + 22 L-Histidyl-tRNA(His) + 42 L-Isoleucyl-tRNA(Ile) + 63 L-Leucyl-tRNA(Leu) + 35 L-Lysine-tRNA (Lys) + 9 L-Methionyl-tRNA (Met) + 25 L-Phenylalanyl-tRNA(Phe) + 40 L-Prolyl-tRNA(Pro) + 53 L-Seryl-tRNA(Ser) + 44 L-Threonyl-tRNA(Thr) + 7 L-Tryptophanyl-tRNA(Trp) + 46 L-Valyl-tRNA(Val) + 39 L-Aspartyl-tRNA(Asp) + 42 L-Glutamyl-tRNA(Glu) => 2650 H+ + 2650 Phosphate + 1325 ADP + 1325 GDP + 15 tRNA(Tyr) + 60 tRNA(Ala) + 26 tRNA(Arg) + 25 tRNA(Asn) + 10 tRNA(Cys) + 16 tRNA(Gln) + 43 tRNA(Gly) + 22 tRNA(His) + 42 tRNA(Ile) + 63 tRNA(Leu) + 35 tRNA(Lys) + 9 tRNA(Met) + 25 tRNA(Phe) + 40 tRNA(Pro) + 53 tRNA(Ser) + 44 tRNA(Thr) + 7 tRNA(Trp) + 46 tRNA(Val) + 39 tRNA(Asp) + 42 tRNA (Glu) + PAS_chr1-3_0023_peptide  (cytoplasm)

15274. r_PAS_chr1-3_0024_peptide_translation
   2022 H2O + 1011 ATP + 1011 GTP + 12 L-Tyrosyl-tRNA(Tyr) + 43 L-Alanyl-tRNA(Ala) + 13 L-Arginyl-tRNA(Arg) + 22 L-Asparaginyl-tRNA(Asn) + 8 L-Cysteinyl-tRNA(Cys) + 12 L-Glutaminyl-tRNA(Gln) + 46 Glycyl-tRNA(Gly) + 11 L-Histidyl-tRNA(His) + 32 L-Isoleucyl-tRNA(Ile) + 45 L-Leucyl-tRNA(Leu) + 37 L-Lysine-tRNA (Lys) + 11 L-Methionyl-tRNA (Met) + 23 L-Phenylalanyl-tRNA(Phe) + 17 L-Prolyl-tRNA(Pro) + 37 L-Seryl-tRNA(Ser) + 37 L-Threonyl-tRNA(Thr) + 4 L-Tryptophanyl-tRNA(Trp) + 40 L-Valyl-tRNA(Val) + 29 L-Aspartyl-tRNA(Asp) + 26 L-Glutamyl-tRNA(Glu) => 2022 H+ + 2022 Phosphate + 1011 ADP + 1011 GDP + 12 tRNA(Tyr) + 43 tRNA(Ala) + 13 tRNA(Arg) + 22 tRNA(Asn) + 8 tRNA(Cys) + 12 tRNA(Gln) + 46 tRNA(Gly) + 11 tRNA(His) + 32 tRNA(Ile) + 45 tRNA(Leu) + 37 tRNA(Lys) + 11 tRNA(Met) + 23 tRNA(Phe) + 17 tRNA(Pro) + 37 tRNA(Ser) + 37 tRNA(Thr) + 4 tRNA(Trp) + 40 tRNA(Val) + 29 tRNA(Asp) + 26 tRNA (Glu) + PAS_chr1-3_0024_peptide  (cytoplasm)

15275. r_PAS_chr1-3_0028_peptide_translation
   1150 H2O + 575 ATP + 575 GTP + 8 L-Tyrosyl-tRNA(Tyr) + 20 L-Alanyl-tRNA(Ala) + 8 L-Arginyl-tRNA(Arg) + 15 L-Asparaginyl-tRNA(Asn) + 4 L-Cysteinyl-tRNA(Cys) + 10 L-Glutaminyl-tRNA(Gln) + 17 Glycyl-tRNA(Gly) + 6 L-Histidyl-tRNA(His) + 19 L-Isoleucyl-tRNA(Ile) + 18 L-Leucyl-tRNA(Leu) + 25 L-Lysine-tRNA (Lys) + 5 L-Methionyl-tRNA (Met) + 11 L-Phenylalanyl-tRNA(Phe) + 20 L-Prolyl-tRNA(Pro) + 16 L-Seryl-tRNA(Ser) + 17 L-Threonyl-tRNA(Thr) + 6 L-Tryptophanyl-tRNA(Trp) + 20 L-Valyl-tRNA(Val) + 18 L-Aspartyl-tRNA(Asp) + 24 L-Glutamyl-tRNA(Glu) => 1150 H+ + 1150 Phosphate + 575 ADP + 575 GDP + 8 tRNA(Tyr) + 20 tRNA(Ala) + 8 tRNA(Arg) + 15 tRNA(Asn) + 4 tRNA(Cys) + 10 tRNA(Gln) + 17 tRNA(Gly) + 6 tRNA(His) + 19 tRNA(Ile) + 18 tRNA(Leu) + 25 tRNA(Lys) + 5 tRNA(Met) + 11 tRNA(Phe) + 20 tRNA(Pro) + 16 tRNA(Ser) + 17 tRNA(Thr) + 6 tRNA(Trp) + 20 tRNA(Val) + 18 tRNA(Asp) + 24 tRNA (Glu) + PAS_chr1-3_0028_peptide  (cytoplasm)

15276. r_PAS_chr1-3_0029_peptide_translation
   954 H2O + 477 ATP + 477 GTP + 5 L-Tyrosyl-tRNA(Tyr) + 17 L-Alanyl-tRNA(Ala) + 16 L-Arginyl-tRNA(Arg) + 11 L-Asparaginyl-tRNA(Asn) + 3 L-Cysteinyl-tRNA(Cys) + 11 L-Glutaminyl-tRNA(Gln) + 22 Glycyl-tRNA(Gly) + 5 L-Histidyl-tRNA(His) + 16 L-Isoleucyl-tRNA(Ile) + 18 L-Leucyl-tRNA(Leu) + 12 L-Lysine-tRNA (Lys) + 5 L-Methionyl-tRNA (Met) + 7 L-Phenylalanyl-tRNA(Phe) + 6 L-Prolyl-tRNA(Pro) + 15 L-Seryl-tRNA(Ser) + 12 L-Threonyl-tRNA(Thr) + 3 L-Tryptophanyl-tRNA(Trp) + 20 L-Valyl-tRNA(Val) + 17 L-Aspartyl-tRNA(Asp) + 17 L-Glutamyl-tRNA(Glu) => 954 H+ + 954 Phosphate + 477 ADP + 477 GDP + 5 tRNA(Tyr) + 17 tRNA(Ala) + 16 tRNA(Arg) + 11 tRNA(Asn) + 3 tRNA(Cys) + 11 tRNA(Gln) + 22 tRNA(Gly) + 5 tRNA(His) + 16 tRNA(Ile) + 18 tRNA(Leu) + 12 tRNA(Lys) + 5 tRNA(Met) + 7 tRNA(Phe) + 6 tRNA(Pro) + 15 tRNA(Ser) + 12 tRNA(Thr) + 3 tRNA(Trp) + 20 tRNA(Val) + 17 tRNA(Asp) + 17 tRNA (Glu) + PAS_chr1-3_0029_peptide  (cytoplasm)

15277. r_PAS_chr1-3_0033_peptide_translation
   1378 H2O + 689 ATP + 689 GTP + 17 L-Tyrosyl-tRNA(Tyr) + 23 L-Alanyl-tRNA(Ala) + 11 L-Arginyl-tRNA(Arg) + 13 L-Asparaginyl-tRNA(Asn) + L-Cysteinyl-tRNA(Cys) + 6 L-Glutaminyl-tRNA(Gln) + 20 Glycyl-tRNA(Gly) + 13 L-Histidyl-tRNA(His) + 24 L-Isoleucyl-tRNA(Ile) + 26 L-Leucyl-tRNA(Leu) + 24 L-Lysine-tRNA (Lys) + 11 L-Methionyl-tRNA (Met) + 19 L-Phenylalanyl-tRNA(Phe) + 11 L-Prolyl-tRNA(Pro) + 25 L-Seryl-tRNA(Ser) + 18 L-Threonyl-tRNA(Thr) + 5 L-Tryptophanyl-tRNA(Trp) + 25 L-Valyl-tRNA(Val) + 28 L-Aspartyl-tRNA(Asp) + 24 L-Glutamyl-tRNA(Glu) => 1378 H+ + 1378 Phosphate + 689 ADP + 689 GDP + 17 tRNA(Tyr) + 23 tRNA(Ala) + 11 tRNA(Arg) + 13 tRNA(Asn) + tRNA(Cys) + 6 tRNA(Gln) + 20 tRNA(Gly) + 13 tRNA(His) + 24 tRNA(Ile) + 26 tRNA(Leu) + 24 tRNA(Lys) + 11 tRNA(Met) + 19 tRNA(Phe) + 11 tRNA(Pro) + 25 tRNA(Ser) + 18 tRNA(Thr) + 5 tRNA(Trp) + 25 tRNA(Val) + 28 tRNA(Asp) + 24 tRNA (Glu) + PAS_chr1-3_0033_peptide  (cytoplasm)

15278. r_PAS_chr1-3_0052_peptide_translation
   1590 H2O + 795 ATP + 795 GTP + 11 L-Tyrosyl-tRNA(Tyr) + 27 L-Alanyl-tRNA(Ala) + 24 L-Arginyl-tRNA(Arg) + 21 L-Asparaginyl-tRNA(Asn) + 12 L-Cysteinyl-tRNA(Cys) + 11 L-Glutaminyl-tRNA(Gln) + 21 Glycyl-tRNA(Gly) + 10 L-Histidyl-tRNA(His) + 24 L-Isoleucyl-tRNA(Ile) + 35 L-Leucyl-tRNA(Leu) + 31 L-Lysine-tRNA (Lys) + 17 L-Methionyl-tRNA (Met) + 11 L-Phenylalanyl-tRNA(Phe) + 16 L-Prolyl-tRNA(Pro) + 27 L-Seryl-tRNA(Ser) + 32 L-Threonyl-tRNA(Thr) + 2 L-Tryptophanyl-tRNA(Trp) + 22 L-Valyl-tRNA(Val) + 14 L-Aspartyl-tRNA(Asp) + 29 L-Glutamyl-tRNA(Glu) => 1590 H+ + 1590 Phosphate + 795 ADP + 795 GDP + 11 tRNA(Tyr) + 27 tRNA(Ala) + 24 tRNA(Arg) + 21 tRNA(Asn) + 12 tRNA(Cys) + 11 tRNA(Gln) + 21 tRNA(Gly) + 10 tRNA(His) + 24 tRNA(Ile) + 35 tRNA(Leu) + 31 tRNA(Lys) + 17 tRNA(Met) + 11 tRNA(Phe) + 16 tRNA(Pro) + 27 tRNA(Ser) + 32 tRNA(Thr) + 2 tRNA(Trp) + 22 tRNA(Val) + 14 tRNA(Asp) + 29 tRNA (Glu) + PAS_chr1-3_0052_peptide  (cytoplasm)

15279. r_PAS_chr1-3_0054_peptide_translation
   3338 H2O + 1669 ATP + 1669 GTP + 32 L-Tyrosyl-tRNA(Tyr) + 53 L-Alanyl-tRNA(Ala) + 40 L-Arginyl-tRNA(Arg) + 41 L-Asparaginyl-tRNA(Asn) + 9 L-Cysteinyl-tRNA(Cys) + 30 L-Glutaminyl-tRNA(Gln) + 47 Glycyl-tRNA(Gly) + 19 L-Histidyl-tRNA(His) + 50 L-Isoleucyl-tRNA(Ile) + 82 L-Leucyl-tRNA(Leu) + 63 L-Lysine-tRNA (Lys) + 20 L-Methionyl-tRNA (Met) + 34 L-Phenylalanyl-tRNA(Phe) + 42 L-Prolyl-tRNA(Pro) + 49 L-Seryl-tRNA(Ser) + 42 L-Threonyl-tRNA(Thr) + 19 L-Tryptophanyl-tRNA(Trp) + 55 L-Valyl-tRNA(Val) + 52 L-Aspartyl-tRNA(Asp) + 55 L-Glutamyl-tRNA(Glu) => 3338 H+ + 3338 Phosphate + 1669 ADP + 1669 GDP + 32 tRNA(Tyr) + 53 tRNA(Ala) + 40 tRNA(Arg) + 41 tRNA(Asn) + 9 tRNA(Cys) + 30 tRNA(Gln) + 47 tRNA(Gly) + 19 tRNA(His) + 50 tRNA(Ile) + 82 tRNA(Leu) + 63 tRNA(Lys) + 20 tRNA(Met) + 34 tRNA(Phe) + 42 tRNA(Pro) + 49 tRNA(Ser) + 42 tRNA(Thr) + 19 tRNA(Trp) + 55 tRNA(Val) + 52 tRNA(Asp) + 55 tRNA (Glu) + PAS_chr1-3_0054_peptide  (cytoplasm)

15280. r_PAS_chr1-3_0066_peptide_translation
   3422 H2O + 1711 ATP + 1711 GTP + 34 L-Tyrosyl-tRNA(Tyr) + 39 L-Alanyl-tRNA(Ala) + 36 L-Arginyl-tRNA(Arg) + 48 L-Asparaginyl-tRNA(Asn) + 7 L-Cysteinyl-tRNA(Cys) + 37 L-Glutaminyl-tRNA(Gln) + 50 Glycyl-tRNA(Gly) + 21 L-Histidyl-tRNA(His) + 63 L-Isoleucyl-tRNA(Ile) + 96 L-Leucyl-tRNA(Leu) + 36 L-Lysine-tRNA (Lys) + 23 L-Methionyl-tRNA (Met) + 58 L-Phenylalanyl-tRNA(Phe) + 21 L-Prolyl-tRNA(Pro) + 70 L-Seryl-tRNA(Ser) + 49 L-Threonyl-tRNA(Thr) + 13 L-Tryptophanyl-tRNA(Trp) + 59 L-Valyl-tRNA(Val) + 48 L-Aspartyl-tRNA(Asp) + 47 L-Glutamyl-tRNA(Glu) => 3422 H+ + 3422 Phosphate + 1711 ADP + 1711 GDP + 34 tRNA(Tyr) + 39 tRNA(Ala) + 36 tRNA(Arg) + 48 tRNA(Asn) + 7 tRNA(Cys) + 37 tRNA(Gln) + 50 tRNA(Gly) + 21 tRNA(His) + 63 tRNA(Ile) + 96 tRNA(Leu) + 36 tRNA(Lys) + 23 tRNA(Met) + 58 tRNA(Phe) + 21 tRNA(Pro) + 70 tRNA(Ser) + 49 tRNA(Thr) + 13 tRNA(Trp) + 59 tRNA(Val) + 48 tRNA(Asp) + 47 tRNA (Glu) + PAS_chr1-3_0066_peptide  (cytoplasm)

15281. r_PAS_chr1-3_0070_peptide_translation
   1166 H2O + 583 ATP + 583 GTP + 14 L-Tyrosyl-tRNA(Tyr) + 13 L-Alanyl-tRNA(Ala) + 8 L-Arginyl-tRNA(Arg) + 22 L-Asparaginyl-tRNA(Asn) + L-Cysteinyl-tRNA(Cys) + 9 L-Glutaminyl-tRNA(Gln) + 18 Glycyl-tRNA(Gly) + 7 L-Histidyl-tRNA(His) + 18 L-Isoleucyl-tRNA(Ile) + 22 L-Leucyl-tRNA(Leu) + 26 L-Lysine-tRNA (Lys) + 5 L-Methionyl-tRNA (Met) + 15 L-Phenylalanyl-tRNA(Phe) + 14 L-Prolyl-tRNA(Pro) + 16 L-Seryl-tRNA(Ser) + 16 L-Threonyl-tRNA(Thr) + 5 L-Tryptophanyl-tRNA(Trp) + 20 L-Valyl-tRNA(Val) + 18 L-Aspartyl-tRNA(Asp) + 24 L-Glutamyl-tRNA(Glu) => 1166 H+ + 1166 Phosphate + 583 ADP + 583 GDP + 14 tRNA(Tyr) + 13 tRNA(Ala) + 8 tRNA(Arg) + 22 tRNA(Asn) + tRNA(Cys) + 9 tRNA(Gln) + 18 tRNA(Gly) + 7 tRNA(His) + 18 tRNA(Ile) + 22 tRNA(Leu) + 26 tRNA(Lys) + 5 tRNA(Met) + 15 tRNA(Phe) + 14 tRNA(Pro) + 16 tRNA(Ser) + 16 tRNA(Thr) + 5 tRNA(Trp) + 20 tRNA(Val) + 18 tRNA(Asp) + 24 tRNA (Glu) + PAS_chr1-3_0070_peptide  (cytoplasm)

15282. r_PAS_chr1-3_0078_peptide_translation
   2174 H2O + 1087 ATP + 1087 GTP + 11 L-Tyrosyl-tRNA(Tyr) + 38 L-Alanyl-tRNA(Ala) + 29 L-Arginyl-tRNA(Arg) + 18 L-Asparaginyl-tRNA(Asn) + 9 L-Cysteinyl-tRNA(Cys) + 30 L-Glutaminyl-tRNA(Gln) + 38 Glycyl-tRNA(Gly) + 8 L-Histidyl-tRNA(His) + 30 L-Isoleucyl-tRNA(Ile) + 70 L-Leucyl-tRNA(Leu) + 29 L-Lysine-tRNA (Lys) + 5 L-Methionyl-tRNA (Met) + 15 L-Phenylalanyl-tRNA(Phe) + 23 L-Prolyl-tRNA(Pro) + 39 L-Seryl-tRNA(Ser) + 28 L-Threonyl-tRNA(Thr) + 4 L-Tryptophanyl-tRNA(Trp) + 50 L-Valyl-tRNA(Val) + 33 L-Aspartyl-tRNA(Asp) + 36 L-Glutamyl-tRNA(Glu) => 2174 H+ + 2174 Phosphate + 1087 ADP + 1087 GDP + 11 tRNA(Tyr) + 38 tRNA(Ala) + 29 tRNA(Arg) + 18 tRNA(Asn) + 9 tRNA(Cys) + 30 tRNA(Gln) + 38 tRNA(Gly) + 8 tRNA(His) + 30 tRNA(Ile) + 70 tRNA(Leu) + 29 tRNA(Lys) + 5 tRNA(Met) + 15 tRNA(Phe) + 23 tRNA(Pro) + 39 tRNA(Ser) + 28 tRNA(Thr) + 4 tRNA(Trp) + 50 tRNA(Val) + 33 tRNA(Asp) + 36 tRNA (Glu) + PAS_chr1-3_0078_peptide  (cytoplasm)

15283. r_PAS_chr1-3_0081_peptide_translation
   2734 H2O + 1367 ATP + 1367 GTP + 23 L-Tyrosyl-tRNA(Tyr) + 53 L-Alanyl-tRNA(Ala) + 35 L-Arginyl-tRNA(Arg) + 23 L-Asparaginyl-tRNA(Asn) + 8 L-Cysteinyl-tRNA(Cys) + 21 L-Glutaminyl-tRNA(Gln) + 37 Glycyl-tRNA(Gly) + 11 L-Histidyl-tRNA(His) + 50 L-Isoleucyl-tRNA(Ile) + 73 L-Leucyl-tRNA(Leu) + 51 L-Lysine-tRNA (Lys) + 14 L-Methionyl-tRNA (Met) + 32 L-Phenylalanyl-tRNA(Phe) + 33 L-Prolyl-tRNA(Pro) + 52 L-Seryl-tRNA(Ser) + 45 L-Threonyl-tRNA(Thr) + 4 L-Tryptophanyl-tRNA(Trp) + 47 L-Valyl-tRNA(Val) + 23 L-Aspartyl-tRNA(Asp) + 48 L-Glutamyl-tRNA(Glu) => 2734 H+ + 2734 Phosphate + 1367 ADP + 1367 GDP + 23 tRNA(Tyr) + 53 tRNA(Ala) + 35 tRNA(Arg) + 23 tRNA(Asn) + 8 tRNA(Cys) + 21 tRNA(Gln) + 37 tRNA(Gly) + 11 tRNA(His) + 50 tRNA(Ile) + 73 tRNA(Leu) + 51 tRNA(Lys) + 14 tRNA(Met) + 32 tRNA(Phe) + 33 tRNA(Pro) + 52 tRNA(Ser) + 45 tRNA(Thr) + 4 tRNA(Trp) + 47 tRNA(Val) + 23 tRNA(Asp) + 48 tRNA (Glu) + PAS_chr1-3_0081_peptide  (cytoplasm)

15284. r_PAS_chr1-3_0083_peptide_translation
   8830 H2O + 4415 ATP + 4415 GTP + 94 L-Tyrosyl-tRNA(Tyr) + 100 L-Alanyl-tRNA(Ala) + 106 L-Arginyl-tRNA(Arg) + 131 L-Asparaginyl-tRNA(Asn) + 38 L-Cysteinyl-tRNA(Cys) + 86 L-Glutaminyl-tRNA(Gln) + 98 Glycyl-tRNA(Gly) + 44 L-Histidyl-tRNA(His) + 137 L-Isoleucyl-tRNA(Ile) + 233 L-Leucyl-tRNA(Leu) + 176 L-Lysine-tRNA (Lys) + 43 L-Methionyl-tRNA (Met) + 109 L-Phenylalanyl-tRNA(Phe) + 82 L-Prolyl-tRNA(Pro) + 162 L-Seryl-tRNA(Ser) + 117 L-Threonyl-tRNA(Thr) + 28 L-Tryptophanyl-tRNA(Trp) + 122 L-Valyl-tRNA(Val) + 131 L-Aspartyl-tRNA(Asp) + 170 L-Glutamyl-tRNA(Glu) => 8830 H+ + 8830 Phosphate + 4415 ADP + 4415 GDP + 94 tRNA(Tyr) + 100 tRNA(Ala) + 106 tRNA(Arg) + 131 tRNA(Asn) + 38 tRNA(Cys) + 86 tRNA(Gln) + 98 tRNA(Gly) + 44 tRNA(His) + 137 tRNA(Ile) + 233 tRNA(Leu) + 176 tRNA(Lys) + 43 tRNA(Met) + 109 tRNA(Phe) + 82 tRNA(Pro) + 162 tRNA(Ser) + 117 tRNA(Thr) + 28 tRNA(Trp) + 122 tRNA(Val) + 131 tRNA(Asp) + 170 tRNA (Glu) + PAS_chr1-3_0083_peptide  (cytoplasm)

15285. r_PAS_chr1-3_0094_peptide_translation
   1770 H2O + 885 ATP + 885 GTP + 7 L-Tyrosyl-tRNA(Tyr) + 49 L-Alanyl-tRNA(Ala) + 23 L-Arginyl-tRNA(Arg) + 13 L-Asparaginyl-tRNA(Asn) + 11 L-Glutaminyl-tRNA(Gln) + 27 Glycyl-tRNA(Gly) + 2 L-Histidyl-tRNA(His) + 25 L-Isoleucyl-tRNA(Ile) + 33 L-Leucyl-tRNA(Leu) + 38 L-Lysine-tRNA (Lys) + 19 L-Methionyl-tRNA (Met) + 15 L-Phenylalanyl-tRNA(Phe) + 29 L-Prolyl-tRNA(Pro) + 26 L-Seryl-tRNA(Ser) + 32 L-Threonyl-tRNA(Thr) + L-Tryptophanyl-tRNA(Trp) + 32 L-Valyl-tRNA(Val) + 20 L-Aspartyl-tRNA(Asp) + 40 L-Glutamyl-tRNA(Glu) => 1770 H+ + 1770 Phosphate + 885 ADP + 885 GDP + 7 tRNA(Tyr) + 49 tRNA(Ala) + 23 tRNA(Arg) + 13 tRNA(Asn) + 11 tRNA(Gln) + 27 tRNA(Gly) + 2 tRNA(His) + 25 tRNA(Ile) + 33 tRNA(Leu) + 38 tRNA(Lys) + 19 tRNA(Met) + 15 tRNA(Phe) + 29 tRNA(Pro) + 26 tRNA(Ser) + 32 tRNA(Thr) + tRNA(Trp) + 32 tRNA(Val) + 20 tRNA(Asp) + 40 tRNA (Glu) + PAS_chr1-3_0094_peptide  (cytoplasm)

15286. r_PAS_chr1-3_0100_peptide_translation
   7354 H2O + 3677 ATP + 3677 GTP + 70 L-Tyrosyl-tRNA(Tyr) + 105 L-Alanyl-tRNA(Ala) + 80 L-Arginyl-tRNA(Arg) + 95 L-Asparaginyl-tRNA(Asn) + 33 L-Cysteinyl-tRNA(Cys) + 68 L-Glutaminyl-tRNA(Gln) + 74 Glycyl-tRNA(Gly) + 41 L-Histidyl-tRNA(His) + 123 L-Isoleucyl-tRNA(Ile) + 222 L-Leucyl-tRNA(Leu) + 110 L-Lysine-tRNA (Lys) + 30 L-Methionyl-tRNA (Met) + 116 L-Phenylalanyl-tRNA(Phe) + 74 L-Prolyl-tRNA(Pro) + 170 L-Seryl-tRNA(Ser) + 102 L-Threonyl-tRNA(Thr) + 16 L-Tryptophanyl-tRNA(Trp) + 106 L-Valyl-tRNA(Val) + 95 L-Aspartyl-tRNA(Asp) + 108 L-Glutamyl-tRNA(Glu) => 7354 H+ + 7354 Phosphate + 3677 ADP + 3677 GDP + 70 tRNA(Tyr) + 105 tRNA(Ala) + 80 tRNA(Arg) + 95 tRNA(Asn) + 33 tRNA(Cys) + 68 tRNA(Gln) + 74 tRNA(Gly) + 41 tRNA(His) + 123 tRNA(Ile) + 222 tRNA(Leu) + 110 tRNA(Lys) + 30 tRNA(Met) + 116 tRNA(Phe) + 74 tRNA(Pro) + 170 tRNA(Ser) + 102 tRNA(Thr) + 16 tRNA(Trp) + 106 tRNA(Val) + 95 tRNA(Asp) + 108 tRNA (Glu) + PAS_chr1-3_0100_peptide  (cytoplasm)

15287. r_PAS_chr1-3_0104_peptide_translation
   3126 H2O + 1563 ATP + 1563 GTP + 25 L-Tyrosyl-tRNA(Tyr) + 73 L-Alanyl-tRNA(Ala) + 31 L-Arginyl-tRNA(Arg) + 43 L-Asparaginyl-tRNA(Asn) + 9 L-Cysteinyl-tRNA(Cys) + 23 L-Glutaminyl-tRNA(Gln) + 74 Glycyl-tRNA(Gly) + 16 L-Histidyl-tRNA(His) + 49 L-Isoleucyl-tRNA(Ile) + 64 L-Leucyl-tRNA(Leu) + 46 L-Lysine-tRNA (Lys) + 17 L-Methionyl-tRNA (Met) + 25 L-Phenylalanyl-tRNA(Phe) + 42 L-Prolyl-tRNA(Pro) + 43 L-Seryl-tRNA(Ser) + 51 L-Threonyl-tRNA(Thr) + 10 L-Tryptophanyl-tRNA(Trp) + 49 L-Valyl-tRNA(Val) + 49 L-Aspartyl-tRNA(Asp) + 42 L-Glutamyl-tRNA(Glu) => 3126 H+ + 3126 Phosphate + 1563 ADP + 1563 GDP + 25 tRNA(Tyr) + 73 tRNA(Ala) + 31 tRNA(Arg) + 43 tRNA(Asn) + 9 tRNA(Cys) + 23 tRNA(Gln) + 74 tRNA(Gly) + 16 tRNA(His) + 49 tRNA(Ile) + 64 tRNA(Leu) + 46 tRNA(Lys) + 17 tRNA(Met) + 25 tRNA(Phe) + 42 tRNA(Pro) + 43 tRNA(Ser) + 51 tRNA(Thr) + 10 tRNA(Trp) + 49 tRNA(Val) + 49 tRNA(Asp) + 42 tRNA (Glu) + PAS_chr1-3_0104_peptide  (cytoplasm)

15288. r_PAS_chr1-3_0117_peptide_translation
   322 H2O + 161 ATP + 161 GTP + 8 L-Tyrosyl-tRNA(Tyr) + 8 L-Alanyl-tRNA(Ala) + 6 L-Arginyl-tRNA(Arg) + 2 L-Asparaginyl-tRNA(Asn) + L-Glutaminyl-tRNA(Gln) + 4 Glycyl-tRNA(Gly) + 4 L-Histidyl-tRNA(His) + 3 L-Isoleucyl-tRNA(Ile) + 7 L-Leucyl-tRNA(Leu) + 3 L-Lysine-tRNA (Lys) + 4 L-Methionyl-tRNA (Met) + 3 L-Phenylalanyl-tRNA(Phe) + 9 L-Prolyl-tRNA(Pro) + 2 L-Seryl-tRNA(Ser) + 4 L-Threonyl-tRNA(Thr) + L-Tryptophanyl-tRNA(Trp) + 4 L-Valyl-tRNA(Val) + 6 L-Aspartyl-tRNA(Asp) + L-Glutamyl-tRNA(Glu) => 322 H+ + 322 Phosphate + 161 ADP + 161 GDP + 8 tRNA(Tyr) + 8 tRNA(Ala) + 6 tRNA(Arg) + 2 tRNA(Asn) + tRNA(Gln) + 4 tRNA(Gly) + 4 tRNA(His) + 3 tRNA(Ile) + 7 tRNA(Leu) + 3 tRNA(Lys) + 4 tRNA(Met) + 3 tRNA(Phe) + 9 tRNA(Pro) + 2 tRNA(Ser) + 4 tRNA(Thr) + tRNA(Trp) + 4 tRNA(Val) + 6 tRNA(Asp) + tRNA (Glu) + PAS_chr1-3_0117_peptide  (cytoplasm)

15289. r_PAS_chr1-3_0122_peptide_translation
   2018 H2O + 1009 ATP + 1009 GTP + 12 L-Tyrosyl-tRNA(Tyr) + 24 L-Alanyl-tRNA(Ala) + 24 L-Arginyl-tRNA(Arg) + 28 L-Asparaginyl-tRNA(Asn) + 3 L-Cysteinyl-tRNA(Cys) + 20 L-Glutaminyl-tRNA(Gln) + 32 Glycyl-tRNA(Gly) + 16 L-Histidyl-tRNA(His) + 32 L-Isoleucyl-tRNA(Ile) + 53 L-Leucyl-tRNA(Leu) + 35 L-Lysine-tRNA (Lys) + 9 L-Methionyl-tRNA (Met) + 22 L-Phenylalanyl-tRNA(Phe) + 17 L-Prolyl-tRNA(Pro) + 36 L-Seryl-tRNA(Ser) + 32 L-Threonyl-tRNA(Thr) + 3 L-Tryptophanyl-tRNA(Trp) + 43 L-Valyl-tRNA(Val) + 33 L-Aspartyl-tRNA(Asp) + 30 L-Glutamyl-tRNA(Glu) => 2018 H+ + 2018 Phosphate + 1009 ADP + 1009 GDP + 12 tRNA(Tyr) + 24 tRNA(Ala) + 24 tRNA(Arg) + 28 tRNA(Asn) + 3 tRNA(Cys) + 20 tRNA(Gln) + 32 tRNA(Gly) + 16 tRNA(His) + 32 tRNA(Ile) + 53 tRNA(Leu) + 35 tRNA(Lys) + 9 tRNA(Met) + 22 tRNA(Phe) + 17 tRNA(Pro) + 36 tRNA(Ser) + 32 tRNA(Thr) + 3 tRNA(Trp) + 43 tRNA(Val) + 33 tRNA(Asp) + 30 tRNA (Glu) + PAS_chr1-3_0122_peptide  (cytoplasm)

15290. r_PAS_chr1-3_0130_peptide_translation
   1150 H2O + 575 ATP + 575 GTP + 14 L-Tyrosyl-tRNA(Tyr) + 13 L-Alanyl-tRNA(Ala) + 13 L-Arginyl-tRNA(Arg) + 14 L-Asparaginyl-tRNA(Asn) + 5 L-Cysteinyl-tRNA(Cys) + 7 L-Glutaminyl-tRNA(Gln) + 11 Glycyl-tRNA(Gly) + 10 L-Histidyl-tRNA(His) + 19 L-Isoleucyl-tRNA(Ile) + 38 L-Leucyl-tRNA(Leu) + 23 L-Lysine-tRNA (Lys) + 8 L-Methionyl-tRNA (Met) + 11 L-Phenylalanyl-tRNA(Phe) + 11 L-Prolyl-tRNA(Pro) + 18 L-Seryl-tRNA(Ser) + 8 L-Threonyl-tRNA(Thr) + 2 L-Tryptophanyl-tRNA(Trp) + 17 L-Valyl-tRNA(Val) + 26 L-Aspartyl-tRNA(Asp) + 19 L-Glutamyl-tRNA(Glu) => 1150 H+ + 1150 Phosphate + 575 ADP + 575 GDP + 14 tRNA(Tyr) + 13 tRNA(Ala) + 13 tRNA(Arg) + 14 tRNA(Asn) + 5 tRNA(Cys) + 7 tRNA(Gln) + 11 tRNA(Gly) + 10 tRNA(His) + 19 tRNA(Ile) + 38 tRNA(Leu) + 23 tRNA(Lys) + 8 tRNA(Met) + 11 tRNA(Phe) + 11 tRNA(Pro) + 18 tRNA(Ser) + 8 tRNA(Thr) + 2 tRNA(Trp) + 17 tRNA(Val) + 26 tRNA(Asp) + 19 tRNA (Glu) + PAS_chr1-3_0130_peptide  (cytoplasm)

15291. r_PAS_chr1-3_0138_peptide_translation
   1610 H2O + 805 ATP + 805 GTP + 23 L-Tyrosyl-tRNA(Tyr) + 14 L-Alanyl-tRNA(Ala) + 20 L-Arginyl-tRNA(Arg) + 19 L-Asparaginyl-tRNA(Asn) + 7 L-Cysteinyl-tRNA(Cys) + 16 L-Glutaminyl-tRNA(Gln) + 22 Glycyl-tRNA(Gly) + 8 L-Histidyl-tRNA(His) + 21 L-Isoleucyl-tRNA(Ile) + 32 L-Leucyl-tRNA(Leu) + 25 L-Lysine-tRNA (Lys) + 15 L-Methionyl-tRNA (Met) + 28 L-Phenylalanyl-tRNA(Phe) + 13 L-Prolyl-tRNA(Pro) + 36 L-Seryl-tRNA(Ser) + 17 L-Threonyl-tRNA(Thr) + 6 L-Tryptophanyl-tRNA(Trp) + 20 L-Valyl-tRNA(Val) + 32 L-Aspartyl-tRNA(Asp) + 28 L-Glutamyl-tRNA(Glu) => 1610 H+ + 1610 Phosphate + 805 ADP + 805 GDP + 23 tRNA(Tyr) + 14 tRNA(Ala) + 20 tRNA(Arg) + 19 tRNA(Asn) + 7 tRNA(Cys) + 16 tRNA(Gln) + 22 tRNA(Gly) + 8 tRNA(His) + 21 tRNA(Ile) + 32 tRNA(Leu) + 25 tRNA(Lys) + 15 tRNA(Met) + 28 tRNA(Phe) + 13 tRNA(Pro) + 36 tRNA(Ser) + 17 tRNA(Thr) + 6 tRNA(Trp) + 20 tRNA(Val) + 32 tRNA(Asp) + 28 tRNA (Glu) + PAS_chr1-3_0138_peptide  (cytoplasm)

15292. r_PAS_chr1-3_0153_peptide_translation
   2038 H2O + 1019 ATP + 1019 GTP + 22 L-Tyrosyl-tRNA(Tyr) + 26 L-Alanyl-tRNA(Ala) + 20 L-Arginyl-tRNA(Arg) + 22 L-Asparaginyl-tRNA(Asn) + 10 L-Cysteinyl-tRNA(Cys) + 9 L-Glutaminyl-tRNA(Gln) + 47 Glycyl-tRNA(Gly) + 6 L-Histidyl-tRNA(His) + 49 L-Isoleucyl-tRNA(Ile) + 63 L-Leucyl-tRNA(Leu) + 15 L-Lysine-tRNA (Lys) + 14 L-Methionyl-tRNA (Met) + 37 L-Phenylalanyl-tRNA(Phe) + 18 L-Prolyl-tRNA(Pro) + 45 L-Seryl-tRNA(Ser) + 31 L-Threonyl-tRNA(Thr) + 10 L-Tryptophanyl-tRNA(Trp) + 32 L-Valyl-tRNA(Val) + 12 L-Aspartyl-tRNA(Asp) + 21 L-Glutamyl-tRNA(Glu) => 2038 H+ + 2038 Phosphate + 1019 ADP + 1019 GDP + 22 tRNA(Tyr) + 26 tRNA(Ala) + 20 tRNA(Arg) + 22 tRNA(Asn) + 10 tRNA(Cys) + 9 tRNA(Gln) + 47 tRNA(Gly) + 6 tRNA(His) + 49 tRNA(Ile) + 63 tRNA(Leu) + 15 tRNA(Lys) + 14 tRNA(Met) + 37 tRNA(Phe) + 18 tRNA(Pro) + 45 tRNA(Ser) + 31 tRNA(Thr) + 10 tRNA(Trp) + 32 tRNA(Val) + 12 tRNA(Asp) + 21 tRNA (Glu) + PAS_chr1-3_0153_peptide  (cytoplasm)